Exchange and demand reactions in Desulfuromonas soudanensis
Subsystem of KBase model GCF_001278055.1, a genome-scale metabolic model of Desulfuromonas soudanensis. It holds 75 reactions.

Boundary reactions, extracellular space, leaves the system: Arsenate; Gly-Gln; CO2; Succinate; Fumarate; Gly-Tyr; Gly-Phe; ala-L-asp-L; BET; Gly-Cys; ala-L-glu-L; Gly-Leu; L-Aspartate; Salicin; L-Isoleucine; Sorbitol; Dulcose; D-Mannose; Hg2+; gly-glu-L; D-Mannitol; Sucrose; met-L-ala-L; Maltose; XAN; ocdca; HYXN; Ala-His; Uracil; Palmitate; Ursin; Gly-Met; L-Leucine; Cys-Gly; Formate; ala-L-Thr-L; 4-Hydroxy-benzylalcohol; L-Valine; Ala-Gln; Cd2+; Arsenite; gly-pro-L; L-alanylglycine; Myristic acid; Ala-Leu; gly-asn-L; GLUM; PPi; gly-asp-L; Pb; N-Acetyl-D-glucosamine; TRHL; L-Proline; D-Fructose.

Boundary reactions, extracellular space, both ways: Fe2+; Co2+; Zn2+; Mg; Cl-; Mn2+; fe3; D-Glucose; NH3; Na+; Phosphate; Ca2+; K+; O2; H+; H2O; Cu2+; Sulfate.

Boundary reactions, cytosol, leaves the system: glycogen(n-1); S-Adenosyl-4-methylthio-2-oxobutanoate; Biomass.